One subsystem of bin40.fa_assembly.RAST.mdl (vicru93/Community-scale-metabolic-modelling-in-AD), a genome-scale metabolic model of an organism or community that the file does not name: 6 reactions and 14 genes.
The model file names no subsystems; reactions are grouped by the subsystem or pathway that their identifiers have in BiGG, VMH, KEGG or MetaCyc, so a group may be only a fragment of its pathway.

reaction | equation | compartment | EC | gene rule | PMID
oxaloacetate carboxy-lyase (pyruvate-forming) | Oxaloacetate + H+ => CO2 + Pyruvate | cytosol | 4.1.1.112, 4.1.1.3, 1.1.1.40, 1.1.1.38 | bin40.fa_assembly.RAST.CDS.2022 and bin40.fa_assembly.RAST.CDS.2022_mRNA | -
ATP:pyruvate,phosphate phosphotransferase | ATP + Phosphate + Pyruvate => PPi + AMP + Phosphoenolpyruvate + 2 H+ | cytosol | 2.7.9.1 | bin40.fa_assembly.RAST.CDS.397 and bin40.fa_assembly.RAST.CDS.397_mRNA | -
Acetyl-CoA:formate C-acetyltransferase | CoA + Pyruvate => Acetyl-CoA + Formate | cytosol | 2.3.1.54 | bin40.fa_assembly.RAST.CDS.762 and bin40.fa_assembly.RAST.CDS.762_mRNA | -
Acetyl phosphate phosphohydrolase | H2O + Acetylphosphate => Phosphate + Acetate + H+ | cytosol | 3.6.1.7 | bin40.fa_assembly.RAST.CDS.2449 and bin40.fa_assembly.RAST.CDS.1917_mRNA and bin40.fa_assembly.RAST.CDS.1917 and bin40.fa_assembly.RAST.CDS.1427 | -
(S)-Malate:NADP+ oxidoreductase(oxaloacetate-decarboxylating) | NADP + L-Malate => NADPH + CO2 + Pyruvate | cytosol | 1.1.1.40 | bin40.fa_assembly.RAST.CDS.232 and bin40.fa_assembly.RAST.CDS.232_mRNA | -
Dihydrolipoamide:NAD+ oxidoreductase | NAD + Dihydrolipoamide <=> NADH + H+ + Lipoamide | cytosol | 1.8.1.4 | bin40.fa_assembly.RAST.CDS.2239_mRNA and bin40.fa_assembly.RAST.CDS.2239 | -

Subsystem: Pyruvate metabolism